Nucleotides and nucleic acids in an organism or community that the file does not name
Subsystem of SRR9205690.asm1 (Gibbons-Lab/2021_microbiome_course_data), a genome-scale metabolic model of an organism or community that the file does not name. It holds 10 reactions and 6 genes.
The model file names no subsystems; reactions are grouped by the subsystem or pathway that their identifiers have in BiGG, VMH, KEGG or MetaCyc, so a group may be only a fragment of its pathway.

- Guanosine 3 phosphate + H2O ⇌ Guanosine + Phosphate in the cytosol. 3  nucleotidase  guanosine 3  phosphate (EC 3.1.3.6), encoded by k141_62_344.
- ATP + Deoxycytidine → ADP + DCMP + H+ in the cytosol. Deoxycytidine kinase (EC 2.7.1.145, 2.7.1.213, 2.7.1.74), encoded by k141_48_32.
- ATP + Deoxyinosine → ADP + DIMP C10H12N4O7P + H+ in the cytosol. Deoxyinosine kinase, encoded by k141_15_38.
- GTP + Nicotinamide adenine dinucleotide → GDP + H+ + Nicotinamide adenine dinucleotide phosphate in the cytosol. NAD kinase  GTP (EC 2.7.1.23), encoded by k141_40_45.
- DATP + Nicotinamide adenine dinucleotide → DADP + H+ + Nicotinamide adenine dinucleotide phosphate in the cytosol. NAD kinase  dATP (EC 2.7.1.23), encoded by k141_40_45.
- DGTP + Nicotinamide adenine dinucleotide → DGDP + H+ + Nicotinamide adenine dinucleotide phosphate in the cytosol. NAD kinase  dGTP (EC 2.7.1.23), encoded by k141_40_45.
- DCTP + Nicotinamide adenine dinucleotide → DCDP + H+ + Nicotinamide adenine dinucleotide phosphate in the cytosol. NAD kinase  dCTP (EC 2.7.1.23), encoded by k141_40_45.
- DTTP + Nicotinamide adenine dinucleotide → DTDP + H+ + Nicotinamide adenine dinucleotide phosphate in the cytosol. NAD kinase  dTTP (EC 2.7.1.23), encoded by k141_40_45.
- ATP + N2-Formyl-N1-(5-phospho-D-ribosyl)glycinamide + L-Glutamine + H2O → ADP + 2-(Formamido)-N1-(5-phospho-D-ribosyl)acetamidine + L-Glutamate + 2 H+ + Phosphate in the cytosol. Phosphoribosylformylglycinamidine synthase (EC 6.3.5.3), encoded by k141_35_20.
- ATP + 2-(Formamido)-N1-(5-phospho-D-ribosyl)acetamidine → ADP + 5-amino-1-(5-phospho-D-ribosyl)imidazole + H+ + Phosphate in the cytosol. Phosphoribosylaminoimidazole synthetase (EC 6.3.3.1), encoded by k141_35_17.

Genes: k141_62_344, k141_48_32, k141_15_38, k141_40_45, k141_35_17, k141_35_20